One subsystem of AGORA2 Ruminococcaceae nov ERR2221397, a genome-scale metabolic model of Ruminococcaceae nov ERR2221397, version 2.01: 10 reactions and 8 genes.

1. Amylomaltase (maltotriose), EC 2.4.1.25
   Maltose + maltotriose -> D-glucose + Maltotetraose  (cytosol)
   Genes: ERR2221397.contigs.RAST.CDS.1333

2. beta-glucosidase (methyl-alpha-D-glucoside), EC 3.2.1.21
   H2O + alpha-Methyl-D-glucoside <-> D-glucose + methanol  (cytosol)
   Genes: ERR2221397.contigs.RAST.CDS.1709 or ERR2221397.contigs.RAST.CDS.1045 or ERR2221397.contigs.RAST.CDS.518 or ERR2221397.contigs.RAST.CDS.1919

3. beta-glucosidase, EC 3.2.1.21
   H2O + beta-Methylglucoside <-> D-glucose + methanol  (cytosol)
   Genes: ERR2221397.contigs.RAST.CDS.1045 or ERR2221397.contigs.RAST.CDS.1709 or ERR2221397.contigs.RAST.CDS.1919 or ERR2221397.contigs.RAST.CDS.518

4. Amylomaltase (maltotetraose), EC 2.4.1.25
   Maltose + Maltotetraose -> D-glucose + maltopentaose  (cytosol)
   Genes: ERR2221397.contigs.RAST.CDS.1333

5. Amylomaltase (maltopentaose), EC 2.4.1.25
   Maltose + maltopentaose -> D-glucose + Maltohexaose  (cytosol)
   Genes: ERR2221397.contigs.RAST.CDS.1333

6. Amylomaltase (maltohexaose), EC 2.4.1.25
   Maltose + Maltohexaose -> D-glucose + maltoheptaose  (cytosol)
   Genes: ERR2221397.contigs.RAST.CDS.1333

7. 1,4-beta-D-Glucan glucohydrolase, EC 3.2.1.21
   cellobiose + H2O -> 2 D-glucose  (cytosol)
   Genes: ERR2221397.contigs.RAST.CDS.518 or ERR2221397.contigs.RAST.CDS.1919 or ERR2221397.contigs.RAST.CDS.1709 or ERR2221397.contigs.RAST.CDS.1045

8. glycogen synthase (ADPGlc), EC 2.4.1.21
   ADP alpha-D-glucoside(2-) -> ADP + Glycogen + H+  (cytosol)
   Genes: ERR2221397.contigs.RAST.CDS.2000

9. glycogen phosphorylase
   Glycogen + phosphate -> D-Glucose 1-phosphate  (cytosol)
   Genes: ERR2221397.contigs.RAST.CDS.1863

10. Alpha-Glucosidase, EC 3.2.1.20
   H2O + Maltose -> 2 D-glucose  (cytosol)
   Genes: ERR2221397.contigs.RAST.CDS.1340

Subsystem: Starch and sucrose metabolism